Pseudomonas aeruginosa UCBPP-PA14 Glycans (ccomee/python-file): Arginine and proline metabolism
Organism: Pseudomonas aeruginosa UCBPP-PA14
10 reactions and 12 genes.

- H2O + FAD + L-Proline → L-Glutamate5-semialdehyde + FADH2 in the cytosol. Proline dehydrogenase (EC 1.2.1.88), encoded by putA [PA14_54170]. *ASB 03/25/14 - KEGG uses NAD instead of FAD
- L-Glutamate + L-Glutamate5-semialdehyde → 2-Oxoglutarate + Ornithine in the cytosol. ornithine transaminase (EC 2.6.1.13), encoded by aruC [PA14_52720].
- 2-Oxoglutarate + N-Acetylornithine → L-Glutamate + 2-Acetamido-5-oxopentanoate in the cytosol. Acetylornithine transaminase (EC 2.6.1.11), encoded by aruC [PA14_52720].
- H2O + NAD + L-Glutamate → NADH + NH3 + 2-Oxoglutarate + H+ in the cytosol. L-Glutamate:NAD+ oxidoreductase (deaminating) (EC 1.4.1.2), encoded by gdhB [PA14_24445].
- Ornithine + N-Acetyl-L-glutamate → L-Glutamate + N-Acetylornithine in the cytosol. ornithine transacetylase (EC 2.3.1.35), encoded by argJ [PA14_57210].
- H2O + L-Arginine → Ornithine + Urea in the cytosol. arginase (EC 3.5.3.1), encoded by gbuA [PA14_46070] or speB1 [PA14_03770] or hutG [PA14_23170].
- H2O + Agmatine → NH3 + N-Carbamoylputrescine in the cytosol. agmatine deiminase (EC 3.5.3.12), encoded by aguA [PA14_03810].
- H2O + 2 H+ + N-Carbamoylputrescine → CO2 + NH3 + Putrescine in the cytosol. N-Carbamoylputrescine amidohydrolase (EC 3.5.1.53), encoded by aguB [PA14_03830] or PA14_48470. *JAB 12/3/2014 - added PA14 gene dupe
- ATP + CO2 + NH3 → ADP + H+ + Carbamoylphosphate in the cytosol. Carbamate kinase (EC 2.7.2.2), encoded by arcC [PA14_68350].
- ADP + n-acetylglutamyl-phosphate → ATP + H+ + N-Acetyl-L-glutamate in the cytosol. Acetylglutamate kinase (EC 2.7.2.8), encoded by argB [PA14_70280].

Genes: putA, gbuA, speB1, hutG, aguA, aguB, PA14_48470, aruC, argJ, arcC, argB, gdhB